Organism: Bos taurus
Category: Metabolic

Reactions and transport:
1. NADH + Dihydroxyacetone phosphate + Hydrogen Ion => NAD + Glycerol 3-phosphate; catalysed by Glycerol-3-phosphate dehydrogenase [NAD(+)], cytoplasmic (GPD1)
2. Octanoyl-CoA + Glycerol 3-phosphate => Coenzyme A + LPA(8:0/0:0); catalysed by Dihydroxyacetone phosphate acyltransferase (GNPAT)
3. Transport: LPA(8:0/0:0) [Mitochondrial Outer Membrane] => LPA(8:0/0:0) [Endoplasmic Reticulum Membrane]
4. LPA(8:0/0:0) + Pentadecanoyl-CoA => Coenzyme A + PA(8:0/15:0); catalysed by 1-acyl-sn-glycerol-3-phosphate acyltransferase alpha (AGPAT1)
5. Water + PA(8:0/15:0) => DG(8:0/15:0/0:0) + Phosphate; catalysed by Lipin 1 (LPIN1)
6. Isodocosanoyl-CoA + DG(8:0/15:0/0:0) => Coenzyme A + TG(8:0/15:0/i-22:0); catalysed by Diacylglycerol O-acyltransferase 1 (DGAT1)

Linked pathways:
Glycolysis via Dihydroxyacetone phosphate

Proteins:
Glycerol-3-phosphate dehydrogenase [NAD(+)], cytoplasmic (GPD1, Q5EA88); Dihydroxyacetone phosphate acyltransferase (GNPAT, A4IF87); Lipin 1 (LPIN1, E1BPE8); Diacylglycerol O-acyltransferase 1 (DGAT1, Q8MK44); 1-acyl-sn-glycerol-3-phosphate acyltransferase alpha (AGPAT1, Q95JH2)

Metabolites:
Coenzyme A; DG(8:0/15:0/0:0); Dihydroxyacetone phosphate; Glycerol 3-phosphate; Hydrogen Ion; Isodocosanoyl-CoA; LPA(8:0/0:0); NAD; NADH; Octanoyl-CoA; PA(8:0/15:0); Pentadecanoyl-CoA; Phosphate; TG(8:0/15:0/i-22:0); Water

Summary:
A triglyceride (TG, triacylglycerol, TAG, or triacylglyceride) is an ester derived from glycerol and three fatty acids. Triglycerides are the main constituents of body fat in humans and other animals, as well as vegetable fat. They are also present in the blood to enable the bidirectional transference of adipose fat and blood glucose from the liver, and are a major component of human skin oils (Wikipedia). De novo biosynthesis of triglycerides is also known as the phosphatidic acid pathway, and it is mainly associated with the liver and adipose tissue. All membrane-localized enzymes are coloured dark green in the image. First, dihydroxyacetone phosphate (or glycerone phosphate) from glycolysis is used by the cytosolic enzyme glycerol-3-phosphate dehydrogenase [NAD(+)] to synthesize sn-glycerol 3-phosphate. Second, the mitochondrial outer membrane enzyme glycerol-3-phosphate acyltransferase esterifies an acyl-group to the sn-1 position of sn-glycerol 3-phosphate to form 1-acyl-sn-glycerol 3-phosphate (lysophosphatidic acid or LPA). The next three steps are localized to the endoplasmic reticulum membrane. The enzyme 1-acyl-sn-glycerol-3-phosphate acyltransferase converts LPA into phosphatidic acid (1,2-diacyl-sn-glycerol 3-phosphate) by esterifying an acyl-group to the sn-2 position of the glycerol backbone. Next, magnesium-dependent phosphatidate phosphatase catalyzes the conversion of phosphatidic acid into diacylglycerol. Last, the enzyme diacylglycerol O-acyltransferase synthesizes triacylglycerol from diacylglycerol and a fatty acyl-CoA.

Pathway: De Novo Triacylglycerol Biosynthesis TG(8:0/15:0/i-22:0) (SMP0110132, PW111175)